# Cardiolipin Biosynthesis CL(18:1(9Z)/18:2(9Z,12Z)/22:5(7Z,10Z,13Z,16Z,19Z)/14:0) (SMP0292365)

Organism: Mus musculus
Category: Metabolite Pathway / Metabolic

## Summary
Cardiolipin (CL) is an important component of the inner mitochondrial membrane where it constitutes about 20% of the total lipid composition. It is essential for the optimal function of numerous enzymes that are involved in mitochondrial energy metabolism (Wikipedia). Cardiolipin biosynthesis occurs mainly in the mitochondria, but there also exists an alternative synthesis route for CDP-diacylglycerol that takes place in the endoplasmic reticulum. This second route may supplement this pathway. All membrane-localized enzymes are coloured dark green in the image. First, dihydroxyacetone phosphate (or glycerone phosphate) from glycolysis is used by the cytosolic enzyme glycerol-3-phosphate dehydrogenase [NAD(+)] to synthesize sn-glycerol 3-phosphate. Second, the mitochondrial outer membrane enzyme glycerol-3-phosphate acyltransferase esterifies an acyl-group to the sn-1 position of sn-glycerol 3-phosphate to form 1-acyl-sn-glycerol 3-phosphate (lysophosphatidic acid or LPA). Third, the enzyme 1-acyl-sn-glycerol-3-phosphate acyltransferase converts LPA into phosphatidic acid (PA or 1,2-diacyl-sn-glycerol 3-phosphate) by esterifying an acyl-group to the sn-2 position of the glycerol backbone. PA is then transferred to the inner mitochondrial membrane to continue cardiolipin synthesis. Fourth, magnesium-dependent phosphatidate cytidylyltransferase catalyzes the conversion of PA into CDP-diacylglycerol. Fifth, CDP-diacylglycerol--glycerol-3-phosphate 3-phosphatidyltransferase synthesizes phosphatidylglycerophosphate (PGP). Sixth, phosphatidylglycerophosphatase and protein-tyrosine phosphatase dephosphorylates PGP to form phosphatidylglycerol (PG). Last, cardiolipin synthase catalyzes the synthesis of cardiolipin by transferring a phosphatidyl group from a second CDP-diacylglycerol to PG. It requires a divalent metal cation cofactor.

## References
PMID 3027100, PMID 3755721, PMID 3015943, PMID 1721057, PMID 16682971, PMID 16141072